Reactions with no subsystem in an organism or community that the file does not name (part 2 of 3)
Subsystem of S93_minglc_871_04-11-2021 (andreas-wagner-uzh/community-assembly-2022), a genome-scale metabolic model of an organism or community that the file does not name. It holds 731 reactions.

219. ijo1366_ECOLI_689_TPI
   Glycerone-phosphate ⇌ DL-Glyceraldehyde 3-phosphate  (cytosol)

220. ijo1366_ECOLI_131_DDPGALA
   2-Dehydro-3-deoxy-D-galactonate 6-phosphate ⇌ Pyruvate + DL-Glyceraldehyde 3-phosphate  (cytosol)

221. ijo1366_ECOLI_445_DHDPS
   Pyruvate + aspsa → 2 H2O + H+ + 23dhdp  (cytosol)

222. D-alanine:oxygen oxidoreductase (deaminating)
   H2O + O2 + D-Alanine ⇌ NH3 + Pyruvate + H2O2  (cytosol)

223. salicylate synthase
   chor ⇌ Pyruvate + SALC  (cytosol)

224. Phosphoenolpyruvate phosphohydrolase
   H2O + Phosphoenolpyruvate ⇌ Phosphate + Pyruvate  (cytosol)

225. ijo1366_ECOLI_870_ACLS
   2 Pyruvate + H+ → CO2 + alac-S  (cytosol)

226. D-Methionine:pyruvate aminotransferase
   Pyruvate + met-D ⇌ L-Alanine + 4-methylthio 2-oxobutyrate  (cytosol)

227. 8-amino-7-oxononanoate synthase
   L-Alanine + Pimeloyl-[acyl-carrier protein] → CO2 + ACP + 8aonn  (cytosol)

228. ijo1366_ECOLI_336_MCOATA
   Malonyl-CoA + ACP ⇌ CoA + Malonyl-acyl-carrierprotein-  (cytosol)

229. 3-Oxo-pimeloyl-[ACP] methyl ester synthase
   H+ + Malonyl-acyl-carrierprotein- + Glutaryl-[acyl-carrier protein] methyl ester → CO2 + ACP + 3-Oxo-pimeloyl-[acyl-carrier protein] methyl ester  (cytosol)

230. ijo1366_ECOLI_206_UAGAAT
   uacgam + 3hmrsACP ⇌ ACP + u3aga  (cytosol)

231. ijo1366_ECOLI_329_AACPS3
   ATP + ACP + hdca → PPi + AMP + palmACP  (cytosol)

232. ijo1366_ECOLI_57_AGPAT160
   1-hexadecanoyl-sn-glycerol 3-phosphate + palmACP → ACP + 1,2-dihexadecanoyl-sn-glycerol 3-phosphate  (cytosol)

233. ijo1366_ECOLI_326_ACOATA
   Acetyl-CoA + ACP ⇌ CoA + Acetyl-ACP  (cytosol)

234. ijo1366_ECOLI_288_KAS14
   H+ + Malonyl-acyl-carrierprotein- + Acetyl-ACP → CO2 + ACP + actACP  (cytosol)

235. ijo1366_ECOLI_338_3OAR40
   NADPH + H+ + actACP ⇌ NADP + 3haACP  (cytosol)

236. ijo1366_ECOLI_185_3HAD40
   3haACP → H2O + but2eACP  (cytosol)

237. ijo1366_ECOLI_584_EAR40y
   NADPH + H+ + but2eACP → NADP + Butyryl-ACP  (cytosol)

238. ijo1366_ECOLI_585_3OAS60
   H+ + Malonyl-acyl-carrierprotein- + Butyryl-ACP → CO2 + ACP + 3-Oxohexanoyl-[acp]  (cytosol)

239. ijo1366_ECOLI_232_3OAR60
   NADPH + H+ + 3-Oxohexanoyl-[acp] ⇌ NADP + 3hhexACP  (cytosol)

240. ijo1366_ECOLI_203_3HAD60
   3hhexACP → H2O + thex2eACP  (cytosol)

241. ijo1366_ECOLI_914_EAR60y
   NADPH + H+ + thex2eACP → NADP + Hexanoyl-ACP  (cytosol)

242. ijo1366_ECOLI_874_3OAS80
   H+ + Malonyl-acyl-carrierprotein- + Hexanoyl-ACP → CO2 + ACP + 3-oxooctanoyl-acp  (cytosol)

243. ijo1366_ECOLI_235_3OAR80
   NADPH + H+ + 3-oxooctanoyl-acp ⇌ NADP + 3hoctACP  (cytosol)

244. ijo1366_ECOLI_210_3HAD80
   3hoctACP → H2O + toct2eACP  (cytosol)

245. ijo1366_ECOLI_916_EAR80y
   NADPH + H+ + toct2eACP → NADP + ocACP  (cytosol)

246. Lipoyl(octanoyl) transferase
   H+ + ocACP → ACP + Octanoate (protein bound)  (cytosol)

247. ijo1366_ECOLI_882_3OAS100
   H+ + Malonyl-acyl-carrierprotein- + ocACP → CO2 + ACP + 3-oxodecanoyl-acp  (cytosol)

248. ijo1366_ECOLI_229_3OAR100
   NADPH + H+ + 3-oxodecanoyl-acp ⇌ NADP + (R)-3-Hydroxydecanoyl-[acyl-carrier protein]  (cytosol)

249. ijo1366_ECOLI_198_3HAD100
   (R)-3-Hydroxydecanoyl-[acyl-carrier protein] → H2O + tdec2eACP  (cytosol)

250. ijo1366_ECOLI_900_EAR100x
   NADH + H+ + tdec2eACP → NAD + Decanoyl-ACP  (cytosol)

251. ijo1366_ECOLI_667_3OAS120
   H+ + Malonyl-acyl-carrierprotein- + Decanoyl-ACP → CO2 + ACP + 3oddecACP  (cytosol)

252. ijo1366_ECOLI_228_3OAR120
   NADPH + H+ + 3oddecACP ⇌ NADP + 3hddecACP  (cytosol)

253. ijo1366_ECOLI_197_3HAD120
   3hddecACP → H2O + tddec2eACP  (cytosol)

254. ijo1366_ECOLI_912_EAR120y
   NADPH + H+ + tddec2eACP → NADP + ddcaACP  (cytosol)

255. ijo1366_ECOLI_55_AGPAT120
   1-dodecanoyl-sn-glycerol 3-phosphate + ddcaACP → ACP + 1,2-didodecanoyl-sn-glycerol 3-phosphate  (cytosol)

256. ijo1366_ECOLI_985_PAPA120
   H2O + 1,2-didodecanoyl-sn-glycerol 3-phosphate → 1,2-Diacyl-sn-glycerol (didodecanoyl, n-C12:0) + Phosphate  (cytosol)

257. ijo1366_ECOLI_47_DAGK120
   1,2-Diacyl-sn-glycerol (didodecanoyl, n-C12:0) + ATP → ADP + H+ + 1,2-didodecanoyl-sn-glycerol 3-phosphate  (cytosol)

258. Acyl-(acyl carrier protein):phosphate acyltransferase (C12:0)
   Phosphate + H+ + ddcaACP → ACP + Dodecanoly-phosphate (n-C12:0)  (cytosol)

259. ijo1366_ECOLI_677_3OAS140
   H+ + Malonyl-acyl-carrierprotein- + ddcaACP → CO2 + ACP + 3omrsACP  (cytosol)

260. ijo1366_ECOLI_233_3OAR140
   NADPH + H+ + 3omrsACP ⇌ NADP + 3hmrsACP  (cytosol)

261. ijo1366_ECOLI_204_3HAD140
   3hmrsACP → H2O + tmrs2eACP  (cytosol)

262. ijo1366_ECOLI_902_EAR140x
   NADH + H+ + tmrs2eACP → NAD + myrsACP  (cytosol)

263. ijo1366_ECOLI_63_AGPAT140
   1-tetradecanoyl-sn-glycerol 3-phosphate + myrsACP → ACP + 1,2-ditetradecanoyl-sn-glycerol 3-phosphate  (cytosol)

264. ijo1366_ECOLI_642_DASYN140
   CTP + H+ + 1,2-ditetradecanoyl-sn-glycerol 3-phosphate → PPi + CDP-1,2-ditetradecanoylglycerol  (cytosol)

265. ijo1366_ECOLI_881_3OAS160
   H+ + Malonyl-acyl-carrierprotein- + myrsACP → CO2 + ACP + 3opalmACP  (cytosol)

266. ijo1366_ECOLI_238_3OAR160
   NADPH + H+ + 3opalmACP ⇌ NADP + 3hpalmACP  (cytosol)

267. ijo1366_ECOLI_213_3HAD160
   3hpalmACP → H2O + tpalm2eACP  (cytosol)

268. ijo1366_ECOLI_905_EAR160x
   NADH + H+ + tpalm2eACP → NAD + palmACP  (cytosol)

269. ijo1366_ECOLI_992_FA160ACPHi
   H2O + palmACP → H+ + ACP + hdca  (cytosol)

270. ijo1366_ECOLI_842_G3PAT160
   Glycerol-3-phosphate + palmACP → 1-hexadecanoyl-sn-glycerol 3-phosphate + ACP  (cytosol)

271. ijo1366_ECOLI_918_EAR160y
   NADPH + H+ + tpalm2eACP → NADP + palmACP  (cytosol)

272. ijo1366_ECOLI_1063_EDTXS4
   myrsACP + KDO(2)-lipid IV(A) with palmitoleoyl → ACP + Cold adapted KDO(2)-lipid (A)  (cytosol)

273. ijo1366_ECOLI_205_U23GAAT
   3hmrsACP + u3hga → H+ + ACP + u23ga  (cytosol)

274. ijo1366_ECOLI_1074_LPADSS
   u23ga + lipidX → udp + H+ + lipidAds  (cytosol)

275. ijo1366_ECOLI_537_TDSK
   ATP + lipidAds → ADP + H+ + 2,3,2'3'-Tetrakis(beta-hydroxymyristoyl)-D-glucosaminyl-1,6-beta-D-glucosamine 1,4'-bisphosphate  (cytosol)

276. ijo1366_ECOLI_627_MOAT
   ckdo + 2,3,2'3'-Tetrakis(beta-hydroxymyristoyl)-D-glucosaminyl-1,6-beta-D-glucosamine 1,4'-bisphosphate → CMP + H+ + kdolipid4  (cytosol)

277. ijo1366_ECOLI_626_MOAT2
   kdolipid4 + ckdo → CMP + H+ + kdo2lipid4  (cytosol)

278. ijo1366_ECOLI_1029_USHD
   H2O + u23ga → 2 H+ + ump + lipidX  (cytosol)

279. ijo1366_ECOLI_571_UMPK
   ATP + ump ⇌ ADP + udp  (cytosol)

280. ijo1366_ECOLI_1034_NTD2
   H2O + ump → Phosphate + uri  (cytosol)

281. ijo1366_ECOLI_866_URIK2
   GTP + uri → gdp + H+ + ump  (cytosol)

282. ijo1366_ECOLI_899_EAR120x
   NADH + H+ + tddec2eACP → NAD + ddcaACP  (cytosol)

283. ijo1366_ECOLI_1151_T2DECAI
   tdec2eACP ⇌ Cis-dec-3-enoyl-[acyl-carrier protein] (n-C10:1)  (cytosol)

284. ijo1366_ECOLI_590_3OAS121
   H+ + Malonyl-acyl-carrierprotein- + Cis-dec-3-enoyl-[acyl-carrier protein] (n-C10:1) → 3-oxo-cis-dodec-5-enoyl-[acyl-carrier protein] + CO2 + ACP  (cytosol)

285. ijo1366_ECOLI_222_3OAR121
   3-oxo-cis-dodec-5-enoyl-[acyl-carrier protein] + NADPH + H+ → (R)-3-hydroxy-cis-dodec-5-enoyl-[acyl-carrier protein] + NADP  (cytosol)

286. ijo1366_ECOLI_188_3HAD121
   (R)-3-hydroxy-cis-dodec-5-enoyl-[acyl-carrier protein] → H2O + Trans-3-cis-5-dodecenoyl-[acyl-carrier protein]  (cytosol)

287. ijo1366_ECOLI_896_EAR121x
   NADH + H+ + Trans-3-cis-5-dodecenoyl-[acyl-carrier protein] → NAD + Cis-dodec-5-enoyl-[acyl-carrier protein] (n-C12:1)  (cytosol)

288. ijo1366_ECOLI_589_3OAS141
   H+ + Malonyl-acyl-carrierprotein- + Cis-dodec-5-enoyl-[acyl-carrier protein] (n-C12:1) → 3-oxo-cis-myristol-7-eoyl-[acyl-carrier protein] + CO2 + ACP  (cytosol)

289. ijo1366_ECOLI_223_3OAR141
   3-oxo-cis-myristol-7-eoyl-[acyl-carrier protein] + NADPH + H+ → (R)-3-hydroxy-cis-myristol-7-eoyl-[acyl-carrier protein] + NADP  (cytosol)

290. ijo1366_ECOLI_190_3HAD141
   (R)-3-hydroxy-cis-myristol-7-eoyl-[acyl-carrier protein] → H2O + Trans-3-cis-7-myristoleoyl-[acyl-carrier protein]  (cytosol)

291. ijo1366_ECOLI_897_EAR141x
   NADH + H+ + Trans-3-cis-7-myristoleoyl-[acyl-carrier protein] → NAD + Cis-tetradec-7-enoyl-[acyl-carrier protein] (n-C14:1)  (cytosol)

292. ijo1366_ECOLI_884_3OAS161
   H+ + Malonyl-acyl-carrierprotein- + Cis-tetradec-7-enoyl-[acyl-carrier protein] (n-C14:1) → 3-oxo-cis-palm-9-eoyl-[acyl-carrier protein] + CO2 + ACP  (cytosol)

293. ijo1366_ECOLI_224_3OAR161
   3-oxo-cis-palm-9-eoyl-[acyl-carrier protein] + NADPH + H+ → (R)-3-hydroxy-cis-palm-9-eoyl-[acyl-carrier protein] + NADP  (cytosol)

294. ijo1366_ECOLI_191_3HAD161
   (R)-3-hydroxy-cis-palm-9-eoyl-[acyl-carrier protein] → H2O + Trans-3-cis-9-palmitoleoyl-[acyl-carrier protein]  (cytosol)

295. ijo1366_ECOLI_911_EAR161y
   NADPH + H+ + Trans-3-cis-9-palmitoleoyl-[acyl-carrier protein] → NADP + Cis-hexadec-9-enoyl-[acyl-carrier protein] (n-C16:1)  (cytosol)

296. ijo1366_ECOLI_56_AGPAT161
   1-hexadec-9-enoyl-sn-glycerol 3-phosphate + Cis-hexadec-9-enoyl-[acyl-carrier protein] (n-C16:1) → ACP + 1,2-dihexadec-9-enoyl-sn-glycerol 3-phosphate  (cytosol)

297. ijo1366_ECOLI_645_DASYN161
   CTP + H+ + 1,2-dihexadec-9-enoyl-sn-glycerol 3-phosphate → PPi + CDP-1,2-dihexadec-9-enoylglycerol  (cytosol)

298. ijo1366_ECOLI_598_PSSA161
   L-Serine + CDP-1,2-dihexadec-9-enoylglycerol → CMP + H+ + Phosphatidylserine (dihexadec-9-enoyl, n-C16:1)  (cytosol)

299. ijo1366_ECOLI_929_PSD161
   H+ + Phosphatidylserine (dihexadec-9-enoyl, n-C16:1) → CO2 + Phosphatidylethanolamine (dihexadec-9enoyl, n-C16:1)  (cytosol)

300. Acyl-(acyl carrier protein):phosphate acyltransferase (C16:1)
   Phosphate + H+ + Cis-hexadec-9-enoyl-[acyl-carrier protein] (n-C16:1) → ACP + Hexadecanoyl-phosphate (n-C16:1)  (cytosol)

301. Acyl-phosphate:glycerol-3-phosphate acyltransferase (C16:1)
   Glycerol-3-phosphate + Hexadecanoyl-phosphate (n-C16:1) → 1-hexadec-9-enoyl-sn-glycerol 3-phosphate + Phosphate + H+  (cytosol)

302. ijo1366_ECOLI_62_AGPAT141
   1-tetradec-7-enoyl-sn-glycerol 3-phosphate + Cis-tetradec-7-enoyl-[acyl-carrier protein] (n-C14:1) → ACP + 1,2-ditetradec-7-enoyl-sn-glycerol 3-phosphate  (cytosol)

303. ijo1366_ECOLI_987_PAPA141
   H2O + 1,2-ditetradec-7-enoyl-sn-glycerol 3-phosphate → 1,2-Diacyl-sn-glycerol (ditetradec-7-enoyl, n-C14:1) + Phosphate  (cytosol)

304. ijo1366_ECOLI_583_EAR40x
   NADH + H+ + but2eACP → NAD + Butyryl-ACP  (cytosol)

305. ijo1366_ECOLI_644_DASYN160
   CTP + H+ + 1,2-dihexadecanoyl-sn-glycerol 3-phosphate → PPi + CDP-1,2-dihexadecanoylglycerol  (cytosol)

306. ijo1366_ECOLI_601_PSSA160
   L-Serine + CDP-1,2-dihexadecanoylglycerol → CMP + H+ + Phosphatidylserine (dihexadecanoyl, n-C16:0)  (cytosol)

307. ijo1366_ECOLI_928_PSD160
   H+ + Phosphatidylserine (dihexadecanoyl, n-C16:0) → CO2 + Phosphatidylethanolamine (dihexadecanoyl, n-C16:0)  (cytosol)

308. ijo1366_ECOLI_599_PGSA160
   Glycerol-3-phosphate + CDP-1,2-dihexadecanoylglycerol → CMP + H+ + Phosphatidylglycerophosphate (dihexadecanoyl, n-C16:0)  (cytosol)

309. ijo1366_ECOLI_998_PGPP160
   H2O + Phosphatidylglycerophosphate (dihexadecanoyl, n-C16:0) → Phosphate + Phosphatidylglycerol (dihexadecanoyl, n-C16:0)  (cytosol)

310. ijo1366_ECOLI_1030_UHGADA
   H2O + u3aga → Acetate + u3hga  (cytosol)

311. ijo1366_ECOLI_285_ACS
   ATP + CoA + Acetate → PPi + AMP + Acetyl-CoA  (cytosol)

312. ijo1366_ECOLI_296_G1PACT
   Acetyl-CoA + gam1p → CoA + H+ + acgam1p  (cytosol)

313. ijo1366_ECOLI_314_UAGDP
   UTP + H+ + acgam1p → PPi + uacgam  (cytosol)

314. ijo1366_ECOLI_1119_UAGCVT
   uacgam + Phosphoenolpyruvate → Phosphate + uaccg  (cytosol)

315. ijo1366_ECOLI_1156_UAGPT3
   uacgam + uagmda → udp + H+ + uaagmda  (cytosol)

316. ijo1366_ECOLI_301_KAS15
   Acetyl-CoA + H+ + Malonyl-acyl-carrierprotein- → CoA + CO2 + actACP  (cytosol)

317. ijo1366_ECOLI_289_ACALD
   NAD + CoA + Acetaldehyde ⇌ NADH + Acetyl-CoA + H+  (cytosol)

318. ijo1366_ECOLI_307_SERAT
   Acetyl-CoA + L-Serine ⇌ CoA + O-Acetyl-L-serine  (cytosol)

319. ijo1366_ECOLI_219_IPPS
   H2O + Acetyl-CoA + 3mob → CoA + H+ + 3c3hmp  (cytosol)

320. ijo1366_ECOLI_150_IPPMIb
   H2O + 2ippm ⇌ 3c3hmp  (cytosol)

321. 3-Oxo-pimeloyl-[ACP] methyl ester reductase
   NADPH + H+ + 3-Oxo-pimeloyl-[acyl-carrier protein] methyl ester → NADP + 3-Hydroxypimeloyl-[acyl-carrier protein] methyl ester  (cytosol)

322. 3-Oxo-pimeloyl-[ACP] methyl ester dehydratase
   3-Hydroxypimeloyl-[acyl-carrier protein] methyl ester → H2O + Enoylpimeloyl-[acyl-carrier protein] methyl ester  (cytosol)

323. Enoylpimeloyl-[ACP] methyl ester reductase
   NADPH + H+ + Enoylpimeloyl-[acyl-carrier protein] methyl ester → NADP + Pimeloyl-[acyl-carrier protein] methyl ester  (cytosol)

324. Pimeloyl-[ACP] methyl ester esterase
   H2O + Pimeloyl-[acyl-carrier protein] methyl ester → meoh + Pimeloyl-[acyl-carrier protein]  (cytosol)

325. 3-Oxo-glutaryl-[ACP] methyl ester synthase
   H+ + Malonyl-acyl-carrierprotein- + Malonyl-CoA methyl ester → CoA + CO2 + 3-Oxo-glutaryl-[acyl-carrier protein] methyl ester  (cytosol)

326. 3-Oxo-glutaryl-[ACP] methyl ester reductase
   NADPH + H+ + 3-Oxo-glutaryl-[acyl-carrier protein] methyl ester → NADP + 3-Hydroxyglutaryl-[acyl-carrier protein] methyl ester  (cytosol)

327. 3-Oxo-glutaryl-[ACP] methyl ester dehydratase
   3-Hydroxyglutaryl-[acyl-carrier protein] methyl ester → H2O + Enoylglutaryl-[acyl-carrier protein] methyl ester  (cytosol)

328. Enoylglutaryl-[ACP] methyl ester reductase
   NADPH + H+ + Enoylglutaryl-[acyl-carrier protein] methyl ester → NADP + Glutaryl-[acyl-carrier protein] methyl ester  (cytosol)

329. ijo1366_ECOLI_281_AMAOTr
   S-Adenosyl-L-methionine + 8aonn ⇌ dann + amob  (cytosol)

330. ijo1366_ECOLI_453_DBTS
   ATP + CO2 + dann → ADP + Phosphate + 3 H+ + dtbt  (cytosol)

331. Biotin synthase
   [2Fe-2S] iron-sulfur cluster + S-Adenosyl-L-methionine + dtbt → [2Fe-1S] desulfurated iron-sulfur cluster + L-Methionine + H+ + btn + dad-5  (cytosol)

332. ISC [2Fe-2S] regeneration
   [2Fe-1S] desulfurated iron-sulfur cluster + IscS with bound sulfur + IscU scaffold protein → 4 H+ + IscS sulfur acceptor protein + IscU with bound [2Fe-2S] cluster  (cytosol)

333. ISC Cysteine desulfuration
   L-Cysteine + IscS sulfur acceptor protein → L-Alanine + IscS with bound sulfur  (cytosol)

334. ijo1366_ECOLI_382_UAMAS
   ATP + L-Alanine + uamr → ADP + Phosphate + H+ + uama  (cytosol)

335. ijo1366_ECOLI_500_UAMAGS
   ATP + glu-D + uama → ADP + Phosphate + H+ + uamag  (cytosol)

336. ijo1366_ECOLI_79_UAAGDS
   ATP + 26dap-M + uamag → ADP + Phosphate + H+ + ugmd  (cytosol)

337. ijo1366_ECOLI_386_UGMDDS
   ATP + alaala + ugmd → ADP + Phosphate + H+ + UDP-N-acetylmuramoyl-L-Ala-D-gamma-Glu-6-carboxy-L-Lys-(D-Ala)2  (cytosol)

338. ijo1366_ECOLI_1161_PAPPT3
   Undecaprenylphosphate + UDP-N-acetylmuramoyl-L-Ala-D-gamma-Glu-6-carboxy-L-Lys-(D-Ala)2 → ump + uagmda  (cytosol)

339. MoaD sulfuration (nadh, assumed)
   NADH + IscS with bound sulfur + MoaD Protein with bound AMP → NAD + AMP + IscS sulfur acceptor protein + MoaD Protein with thiocarboxylate  (cytosol)

340. Molybdopterin synthase
   Cyclic pyranopterin monophosphate; C18239 + cu2 + 2 MoaD Protein with thiocarboxylate → 5 H+ + 2 MoaD Protein with carboxylate + Molybdopterin; C05924  (cytosol)

341. Molybdopterin synthase sulfurylase
   ATP + H+ + MoaD Protein with carboxylate → PPi + MoaD Protein with bound AMP  (cytosol)

342. Molybdopterin adenylyltransferase
   ATP + H+ + Molybdopterin; C05924 → PPi + Adenylated molybdopterin  (cytosol)

343. Molybdenum cofactor synthase
   2 H+ + Molybdate + Adenylated molybdopterin → H2O + AMP + cu2 + Molybdenum cofactor; C18237  (cytosol)

344. Molybdopterin guanine dinucleotide synthase
   GTP + H+ + Molybdenum cofactor; C18237 → PPi + Molybdopterin guanine dinucleotide  (cytosol)

345. Bis-molybdenum cofactor synthase
   Molybdenum cofactor; C18237 + Adenylated molybdopterin → AMP + Bis-molybdenum cofactor + cu2  (cytosol)

346. Bis-molybdopterin guanine dinucleotide synthase (single GDP)
   GTP + H+ + Bis-molybdenum cofactor → PPi + Bis-molybdopterin mono-guanine dinucleotide  (cytosol)

347. Bis-molybdopterin guanine dinucleotide synthase
   GTP + H+ + Bis-molybdopterin mono-guanine dinucleotide → PPi + Bis-molybdopterin guanine dinucleotide  (cytosol)

348. ISC [2Fe-2S] Synthesis II
   2 Fe2+ + fadh2 + 2 IscS with bound sulfur + IscU with bound [2Fe-2S] cluster → FAD + 6 H+ + 2 IscS sulfur acceptor protein + IscU with two bound [2Fe-2S] clusters  (cytosol)

349. ISC [4Fe-4S] Reduction
   2 H+ + fadh2 + IscU with two bound [2Fe-2S] clusters → FAD + IscU with bound [4Fe-4S] cluster  (cytosol)

350. ISC [4Fe-4S] Transfer
   4 H+ + IscU with bound [4Fe-4S] cluster → [4Fe-4S] iron-sulfur cluster + IscU scaffold protein  (cytosol)

351. Iron-sulfur cluster damage (nitrous oxide, spontaneous)
   2 [4Fe-4S] iron-sulfur cluster + 2 H+ + 2 no → 2 [3Fe-4S] damaged iron-sulfur cluster + H2O + n2o + 2 fe3  (cytosol)

352. ISC [2Fe-2S] Synthesis
   2 Fe2+ + fadh2 + 2 IscS with bound sulfur + IscU scaffold protein → FAD + 6 H+ + 2 IscS sulfur acceptor protein + IscU with bound [2Fe-2S] cluster  (cytosol)

353. ISC [2Fe-2S] Transfer
   4 H+ + IscU with bound [2Fe-2S] cluster → [2Fe-2S] iron-sulfur cluster + IscU scaffold protein  (cytosol)

354. ijo1366_ECOLI_526_METAT
   H2O + ATP + L-Methionine → Phosphate + PPi + S-Adenosyl-L-methionine  (cytosol)

355. ijo1366_ECOLI_397_HCYSMT
   S-Adenosyl-L-methionine + Homocysteine → S-Adenosyl-homocysteine + L-Methionine + H+  (cytosol)

356. ijo1366_ECOLI_360_AHCYSNS
   H2O + S-Adenosyl-homocysteine → Adenine + rhcys  (cytosol)

357. ijo1366_ECOLI_340_ADPT
   PRPP + Adenine → PPi + AMP  (cytosol)

358. ijo1366_ECOLI_339_ADD
   H2O + H+ + Adenine → HYXN + NH3  (cytosol)

359. ijo1366_ECOLI_941_HXAND
   H2O + NAD + HYXN → NADH + H+ + xan  (cytosol)

360. ijo1366_ECOLI_1128_XPPT
   PRPP + xan → PPi + xmp  (cytosol)

361. ijo1366_ECOLI_1037_NTD10
   H2O + xmp → Phosphate + xtsn  (cytosol)

362. ijo1366_ECOLI_1060_PUNP5
   Phosphate + ins ⇌ HYXN + r1p  (cytosol)

363. ijo1366_ECOLI_553_R1PK
   ATP + r1p → ADP + H+ + r15bp  (cytosol)

364. ijo1366_ECOLI_552_R15BPK
   ATP + r15bp → ADP + PRPP  (cytosol)

365. ijo1366_ECOLI_1114_ORPT
   PPi + orot5p ⇌ PRPP + orot  (cytosol)

366. ijo1366_ECOLI_414_ANPRT
   anth + PRPP → PPi + pran  (cytosol)

367. ijo1366_ECOLI_1125_PRAIi
   pran → 2cpr5p  (cytosol)

368. ijo1366_ECOLI_125_IGPS
   H+ + 2cpr5p → H2O + CO2 + 3ig3p  (cytosol)

369. ijo1366_ECOLI_548_ATPPRT
   ATP + PRPP → PPi + prbatp  (cytosol)

370. ijo1366_ECOLI_1009_PRATPP
   H2O + prbatp → PPi + H+ + prbamp  (cytosol)

371. ijo1366_ECOLI_1008_PRAMPC
   H2O + prbamp → prfp  (cytosol)

372. ijo1366_ECOLI_1126_PRMICI
   prfp ⇌ prlp  (cytosol)

373. ijo1366_ECOLI_819_IG3PS
   L-Glutamine + prlp → L-Glutamate + H+ + eig3p + aicar  (cytosol)

374. ijo1366_ECOLI_257_LEUTAi
   L-Glutamate + 4mop → 2-Oxoglutarate + L-Leucine  (cytosol)

375. ijo1366_ECOLI_373_PTRCTA
   2-Oxoglutarate + Putrescine → L-Glutamate + 4-Aminobutanal  (cytosol)

376. ijo1366_ECOLI_502_GLNS
   ATP + L-Glutamate + NH3 → ADP + Phosphate + L-Glutamine + H+  (cytosol)

377. ijo1366_ECOLI_734_GF6PTA
   L-Glutamine + D-fructose-6-phosphate → L-Glutamate + gam6p  (cytosol)

378. ijo1366_ECOLI_823_HSTPT
   L-Glutamate + imacp → 2-Oxoglutarate + hisp  (cytosol)

379. 5-formyluracil,2-oxoglutarate:oxygen oxidoreductase
   O2 + 2-Oxoglutarate + 5-Formyluracil ⇌ CO2 + Succinate + Uracil 5-carboxylate  (cytosol)

380. ijo1366_ECOLI_461_SUCOAS
   ATP + CoA + Succinate ⇌ ADP + Phosphate + Succinyl-CoA  (cytosol)

381. ECOLI_1148_MMM2
   Succinyl-CoA → L-methylmalonyl-CoA  (cytosol)

382. 2-Oxoglutarate:NADP+ 2-oxidoreductase (CoA-succinylating)
   NADP + CoA + 2-Oxoglutarate ⇌ NADPH + CO2 + H+ + Succinyl-CoA  (cytosol)

383. Methylmalonyl-CoA mutase
   Succinyl-CoA → mmcoa-S  (cytosol)

384. ijo1366_ECOLI_1130_SUCDi
   Succinate + Q → fum + QH2  (cytosol)

385. ijo1366_ECOLI_73_ADSL2r
   25aics ⇌ fum + aicar  (cytosol)

386. ijo1366_ECOLI_38_PPPGO3
   3 fum + pppg9 → 3 Succinate + ppp9  (cytosol)

387. ijo1366_ECOLI_754_FCLT
   Fe2+ + ppp9 → Heme + 2 H+  (cytosol)

388. ijo1366_ECOLI_769_HEMEOS
   H2O + Heme + Farnesyldiphosphate → PPi + Heme O C49H56FeN4O5  (cytosol)

389. Fumarate dependent DHORD
   fum + dhor-S → Succinate + orot  (cytosol)

390. ijo1366_ECOLI_438_ASPO5
   L-Aspartate + fum → Succinate + H+ + iasp  (cytosol)

391. ijo1366_ECOLI_688_QULNS
   Glycerone-phosphate + iasp → 2 H2O + Phosphate + quln  (cytosol)

392. ijo1366_ECOLI_33_NNDPR
   2 H+ + PRPP + quln → CO2 + PPi + Nicotinate ribonucleotide  (cytosol)

393. ijo1366_ECOLI_519_NNATr
   ATP + H+ + Nicotinate ribonucleotide ⇌ PPi + dnad  (cytosol)

394. ijo1366_ECOLI_42_AICART
   10-Formyltetrahydrofolate + aicar ⇌ Tetrahydrofolate + fprica  (cytosol)

395. ijo1366_ECOLI_1146_GHMT2r
   L-Serine + Tetrahydrofolate ⇌ H2O + Glycine + 5-10-Methylenetetrahydrofolate  (cytosol)

396. Glycine:oxaloacetate aminotransferase
   Oxaloacetate + Glycine ⇌ glx + L-Aspartate  (cytosol)

397. ijo1366_ECOLI_436_ASPK
   ATP + L-Aspartate ⇌ ADP + 4-Phospho-L-aspartate  (cytosol)

398. ijo1366_ECOLI_444_ASAD
   NADP + Phosphate + aspsa ⇌ NADPH + H+ + 4-Phospho-L-aspartate  (cytosol)

399. ijo1366_ECOLI_437_ASPCT
   L-Aspartate + cbp → Phosphate + H+ + cbasp  (cytosol)

400. ijo1366_ECOLI_694_DHORTS
   H2O + dhor-S ⇌ H+ + cbasp  (cytosol)

401. ijo1366_ECOLI_440_ASP1DC
   L-Aspartate + H+ → CO2 + ala-B  (cytosol)

402. ijo1366_ECOLI_378_PANTS
   ATP + ala-B + pant-R → PPi + AMP + H+ + pnto-R  (cytosol)

403. ijo1366_ECOLI_545_PNTK
   ATP + pnto-R → ADP + H+ + 4-phosphopantothenate  (cytosol)

404. ijo1366_ECOLI_262_PRASCS
   ATP + L-Aspartate + 5aizc → ADP + Phosphate + H+ + 25aics  (cytosol)

405. ijo1366_ECOLI_366_ASPTA
   2-Oxoglutarate + L-Aspartate ⇌ L-Glutamate + Oxaloacetate  (cytosol)

406. ijo1366_ECOLI_376_TYRTA
   2-Oxoglutarate + L-Tyrosine ⇌ L-Glutamate + p-hydroxyphenylpyruvate  (cytosol)

407. ijo1366_ECOLI_374_SDPTA
   2-Oxoglutarate + sl26da ⇌ L-Glutamate + sl2a6o  (cytosol)

408. ijo1366_ECOLI_821_GLUDC
   L-Glutamate + H+ → CO2 + 4abut  (cytosol)

409. ijo1366_ECOLI_372_PHETA1
   2-Oxoglutarate + L-Phenylalanine ⇌ L-Glutamate + phpyr  (cytosol)

410. ijo1366_ECOLI_825_UDPKAAT
   L-Glutamate + UDP-4-keto-pyranose ⇌ 2-Oxoglutarate + Uridine 5''-diphospho-{beta}-4-deoxy-4-amino-L-arabinose  (cytosol)

411. ijo1366_ECOLI_368_GLUSy
   NADPH + 2-Oxoglutarate + L-Glutamine + H+ → NADP + 2 L-Glutamate  (cytosol)

412. ijo1366_ECOLI_824_OHPBAT
   L-Glutamate + ohpb ⇌ 2-Oxoglutarate + 4-(Phosphonooxy)-threonine  (cytosol)

413. ijo1366_ECOLI_1057_ICDHyr
   NADP + icit ⇌ NADPH + CO2 + 2-Oxoglutarate  (cytosol)

414. ijo1366_ECOLI_725_PDX5PS
   NAD + 4-(Phosphonooxy)-threonine + dxyl5p → 2 H2O + NADH + Phosphate + CO2 + H+ + pdx5p  (cytosol)

415. ijo1366_ECOLI_1112_PDX5POi
   O2 + pdx5p → Pyridoxal phosphate + H2O2  (cytosol)

416. ijo1366_ECOLI_471_DHFS
   ATP + L-Glutamate + dhpt → ADP + Phosphate + H+ + dhf  (cytosol)

417. ijo1366_ECOLI_501_GLU5K
   ATP + L-Glutamate → ADP + glu5p  (cytosol)

418. ijo1366_ECOLI_827_G5SD
   NADPH + H+ + glu5p → NADP + Phosphate + glu5sa  (cytosol)

419. ijo1366_ECOLI_828_G5SADs
   glu5sa → H2O + H+ + 1pyr5c  (cytosol)

420. ijo1366_ECOLI_60_P5CR
   NADPH + 2 H+ + 1pyr5c → NADP + L-Proline  (cytosol)

421. Malate oxidase
   O2 + L-Malate ⇌ H2O2 + Oxaloacetate  (cytosol)

422. ijo1366_ECOLI_442_ASPO6
   O2 + L-Aspartate → H2O2 + H+ + iasp  (cytosol)

423. D-threonine acetaldehyde-lyase (glycine-forming)
   D-Threonine ⇌ Glycine + Acetaldehyde  (cytosol)

424. ijo1366_ECOLI_506_PRAGSr
   ATP + Glycine + 5-Phosphoribosylamine ⇌ ADP + Phosphate + H+ + gar  (cytosol)

425. ijo1366_ECOLI_487_GART
   ATP + for + gar → ADP + Phosphate + H+ + fgam  (cytosol)

426. ijo1366_ECOLI_484_PRFGS
   H2O + ATP + L-Glutamine + fgam → ADP + Phosphate + L-Glutamate + H+ + fpram  (cytosol)

427. ijo1366_ECOLI_488_PRAIS
   ATP + fpram → ADP + Phosphate + 2 H+ + air  (cytosol)

428. ijo1366_ECOLI_364_AMPMS2
   H2O + NAD + air → NADH + 2 for + 3 H+ + 4ampm  (cytosol)

429. Formate-tetrahydrofolate ligase
   ATP + for + Tetrahydrofolate → ADP + Phosphate + 10-Formyltetrahydrofolate  (cytosol)

430. ijo1366_ECOLI_962_MTHFC
   H2O + methf ⇌ H+ + 10-Formyltetrahydrofolate  (cytosol)

431. ijo1366_ECOLI_251_PMPK
   ATP + 4ampm → ADP + 2mahmp  (cytosol)

432. ijo1366_ECOLI_152_TMPPP
   H+ + 4mpetz + 2mahmp → PPi + thmmp  (cytosol)

433. ijo1366_ECOLI_564_TMPK
   ATP + thmmp → ADP + TPP  (cytosol)

434. D-xylulose-5-phosphate:thiamin diphosphate
   TPP + D-Xylulose5-phosphate ⇌ H+ + Glyceraldehyde3-phosphate + 2-(1,2-Dihydroxyethyl)-TPP  (cytosol)

435. sn-glycerol-3-phosphate:NADP+ 1-oxidoreductase
   NADP + Glycerol-3-phosphate ⇌ NADPH + H+ + Glyceraldehyde3-phosphate  (cytosol)

436. alpha,beta-Dihydroxyethyl-TPP:formaldehyde glycolaldehydetransferase
   Formaldehyde + H+ + 2-(1,2-Dihydroxyethyl)-TPP ⇌ TPP + dha  (cytosol)

437. D-Sedoheptulose-7-phosphate:thiamin diphosphate
   TPP + s7p ⇌ H+ + ribose-5-phosphate + 2-(1,2-Dihydroxyethyl)-TPP  (cytosol)

438. Transketolase
   ribose-5-phosphate + D-Xylulose5-phosphate ⇌ DL-Glyceraldehyde 3-phosphate + s7p  (cytosol)

439. ijo1366_ECOLI_291_ALDD2y
   H2O + NADP + Acetaldehyde → NADPH + Acetate + 2 H+  (cytosol)

440. ijo1366_ECOLI_221_MOHMT
   H2O + 3mob + 5-10-Methylenetetrahydrofolate → Tetrahydrofolate + 2dhp  (cytosol)

441. 2-Hydroxy-2-isopropylbutanedioate formaldehyde-lyase
   2dhp ⇌ Formaldehyde + 3mob  (cytosol)

442. methylamine:oxygen oxidoreductase (deaminating) (copper-containing)
   H2O + O2 + Methanamine ⇌ NH3 + H2O2 + Formaldehyde  (cytosol)

443. ijo1366_ECOLI_750_FALGTHLs
   GSH + Formaldehyde ⇌ Hydroxymethylglutathione  (cytosol)

444. ijo1366_ECOLI_946_IMPC
   H2O + imp ⇌ fprica  (cytosol)

445. ijo1366_ECOLI_36_QMO2
   2 O2 + QH2 → 2 H+ + Q + 2 O2-  (cytosol)

446. ijo1366_ECOLI_846_GLYCTO2
   glyclt + Q → glx + QH2  (cytosol)

447. Uracil-5-carboxylate carboxy-lyase
   Uracil 5-carboxylate → CO2 + ura  (cytosol)

448. Pyrimidine oxygenase
   NADH + O2 + H+ + ura → NAD + Ureidoacrylate peracid  (cytosol)

449. ijo1366_ECOLI_937_HISTP
   H2O + hisp → Phosphate + histd  (cytosol)

450. ijo1366_ECOLI_795_PGAMT
   gam1p ⇌ gam6p  (cytosol)

451. ijo1366_ECOLI_818_GLUPRT
   H2O + L-Glutamine + PRPP → PPi + L-Glutamate + 5-Phosphoribosylamine  (cytosol)

452. ijo1366_ECOLI_497_CTPS2
   H2O + ATP + L-Glutamine + UTP → ADP + Phosphate + L-Glutamate + CTP + 2 H+  (cytosol)

453. ijo1366_ECOLI_451_NDPK3
   ATP + cdp ⇌ ADP + CTP  (cytosol)

454. Ribonucleoside-triphosphate reductase (CTP) (flavodoxin)
   CTP + 2 H+ + 2 flxr → H2O + dCTP + 2 flxso  (cytosol)